73030.0 (lanl/friendlyNets): Propanoate metabolism
Organism: Dechloromonas agitata
5 reactions and 7 genes.
The model file names no subsystems; reactions are grouped by the subsystem or pathway that their identifiers have in BiGG, VMH, KEGG or MetaCyc, so a group may be only a fragment of its pathway.

1. Propionyladenylate:CoA propionyltransferase, EC 6.2.1.1, 6.2.1.17
   Propionyladenylate + CoA => AMP + H+ + Propionyl-CoA  (cytosol)
   Genes: MBF1165224.1 or MBF1163823.1

2. propanoyl-CoA:oxaloacetate C-propanoyltransferase (thioester-hydrolysing, 1-carboxyethyl-forming), EC 2.3.3.5, 4.1.3.31
   H2O + Oxaloacetate + Propionyl-CoA => 2-Methylcitrate + CoA + H+  (cytosol)
   Genes: MBF1165492.1

3. propanoyl-CoA:phosphate propanoyltransferase, EC 2.3.1.-, 2.3.1.222, 2.3.1.8
   Phosphate + Propionyl-CoA <=> Propionyl phosphate + CoA  (cytosol)
   Genes: MBF1165227.1

4. Propanoate:CoA ligase (ADP-forming), EC 6.2.1.13
   Propionate + ATP + CoA => ADP + Phosphate + Propionyl-CoA  (cytosol)
   Genes: MBF1166341.1 or MBF1164071.1

5. aldose reductase (methylglyoxal), EC 1.1.1.-
   NADPH + H+ + 2-Oxopropanal <=> Acetol + NADP  (cytosol)
   Genes: MBF1166383.1

Genes: MBF1165492.1, MBF1165227.1, MBF1165224.1, MBF1163823.1, MBF1166341.1, MBF1164071.1, MBF1166383.1